Path2Models BMID000000140640: Nitrogen metabolism
Organism: Isosphaera pallida (strain ATCC 43644 / DSM 9630 / IS1B)
13 reactions and 23 genes.
The model assigns no subsystems; reactions are grouped by the KEGG pathway of their KEGG reaction, so a group may be only a fragment of its pathway. Arrows are two-way because the pipeline did not curate directions.

- H(+) + L-glutamine zwitterion + ADP + phosphate <-> NH4(+) + ATP + L-glutamate in the intracellular. L-Glutamate:ammonia ligase (ADP-forming) (EC 6.3.1.2), encoded by Isop_0061 or Isop_0704 or MetaCyc_GI5T_61_MONOMER or MetaCyc_GI5T_712_MONOMER. KEGG R00253.
- H(+) + 2-oxoglutarate + L-glutamine zwitterion + NADPH <-> NADP(+) + 2 L-glutamate in the intracellular. L-Glutamate:NADP+ oxidoreductase (transaminating) (EC 1.4.1.13), encoded by Isop_2215 or Isop_0587 or Isop_1282 or Isop_0508 or Isop_0996 or Isop_2316. KEGG R00114.
- H(+) + NADH(2-) + 2-oxoglutarate + L-glutamine zwitterion <-> NAD(+) + 2 L-glutamate in the intracellular. L-glutamate:NAD+ oxidoreductase (transaminating) (EC 1.4.1.14), encoded by Isop_2215 or Isop_0587 or Isop_1282 or Isop_0508 or Isop_0996 or Isop_2316 or MetaCyc_GI5T_2250_MONOMER or MetaCyc_GI5T_2251_MONOMER. KEGG R00093.
- H2O + NAD(+) + L-glutamate <-> H(+) + NADH(2-) + NH4(+) + 2-oxoglutarate in the intracellular. L-glutamate:NAD+ oxidoreductase (deaminating) (EC 1.4.1.2, 1.4.1.3, 1.4.1.4), encoded by Isop_1282 or Isop_0587 or Isop_2215. KEGG R00243.
- H2O + NADP(+) + L-glutamate <-> H(+) + NH4(+) + 2-oxoglutarate + NADPH in the intracellular. L-Glutamate:NADP+ oxidoreductase (deaminating) (EC 1.4.1.13, 1.4.1.2, 1.4.1.3, 1.4.1.4), encoded by Isop_1282 or Isop_0587 or Isop_2215 or MetaCyc_GI5T_1296_MONOMER. KEGG R00248.
- 2 H(+) + 2 reduced ferredoxin + 2-oxoglutarate + L-glutamine zwitterion <-> 2 oxidized ferredoxin + 2 L-glutamate in the intracellular. L-glutamate:ferredoxin oxidoreductase (transaminating) (EC 1.4.7.1), encoded by Isop_2214. KEGG R00021.
- 7 H(+) + nitrite + 6 reduced ferredoxin <-> NH4(+) + 6 oxidized ferredoxin + 2 H2O in the intracellular. Ammonia:ferredoxin oxidoreductase (EC 1.7.7.1), encoded by Isop_3097. KEGG R00790.
- 5 H(+) + 3 NADH(2-) + nitrite <-> NH4(+) + 2 H2O + 3 NAD(+) in the intracellular. NIRBD-RXN.c (EC 1.6.6.-, 1.7.1.4), encoded by Isop_3097. KEGG R00787.
- 5 H(+) + nitrite + 3 NADPH <-> NH4(+) + 2 H2O + 3 NADP(+) in the intracellular. Nitrite reductase (NAD(P)H) (EC 1.7.1.4), encoded by Isop_3097. KEGG R00789.
- 6 H(+) + nitrite + 6 ferrocytochrome c <-> NH4(+) + 2 H2O + 6 ferricytochrome c in the intracellular. ammonia:ferricytochrome-c oxidoreductase (EC 1.7.2.2), encoded by Isop_3097. KEGG R05712.
- 3 H(+) + carbamoyl phosphate(2-) + 2 ADP + phosphate <-> CO(2) + NH4(+) + H2O + 2 ATP in the intracellular. Carbon-dioxide:ammonia ligase (ADP-forming,carbamate-phosphorylating) (EC 6.3.4.16), encoded by MetaCyc_GI5T_6_MONOMER. KEGG R00149.
- 2 H2O + a nitrile <-> NH4(+) + fatty acid anion in the intracellular. Nitrile aminohydrolase (EC 3.5.5.1, 3.5.5.2, 3.5.5.5, 3.5.5.7), encoded by MetaCyc_GI5T_580_MONOMER or MetaCyc_GI5T_1375_MONOMER or MetaCyc_GI5T_1401_MONOMER or MetaCyc_GI5T_2230_MONOMER or MetaCyc_GI5T_2350_MONOMER or MetaCyc_GI5T_3410_MONOMER. KEGG R00540.
- nitrite + H2O + an oxidized electron acceptor <-> nitrate + AH2 in the intracellular. nitrite:acceptor oxidoreductase (EC 1.7.99.4), encoded by MetaCyc_GI5T_278_MONOMER. KEGG R00798.

Genes: Isop_2215, Isop_0587, Isop_1282, Isop_0508, Isop_0996, Isop_2316, MetaCyc_GI5T_2250_MONOMER, MetaCyc_GI5T_2251_MONOMER, MetaCyc_GI5T_1296_MONOMER, Isop_0061, Isop_0704, MetaCyc_GI5T_61_MONOMER, MetaCyc_GI5T_712_MONOMER, Isop_2214, Isop_3097, MetaCyc_GI5T_278_MONOMER, MetaCyc_GI5T_6_MONOMER, MetaCyc_GI5T_580_MONOMER, MetaCyc_GI5T_1375_MONOMER, MetaCyc_GI5T_1401_MONOMER, MetaCyc_GI5T_2230_MONOMER, MetaCyc_GI5T_2350_MONOMER, MetaCyc_GI5T_3410_MONOMER